# Cardiolipin Biosynthesis CL(8:0/12:0/20:0/i-24:0) (SMP0668197)

Organism: Rattus norvegicus
Category: Metabolite Pathway / Metabolic
Propagated by homology from SMP0227199

## Summary
Cardiolipin (CL) is an important component of the inner mitochondrial membrane where it constitutes about 20% of the total lipid composition. It is essential for the optimal function of numerous enzymes that are involved in mitochondrial energy metabolism (Wikipedia). Cardiolipin biosynthesis occurs mainly in the mitochondria, but there also exists an alternative synthesis route for CDP-diacylglycerol that takes place in the endoplasmic reticulum. This second route may supplement this pathway. All membrane-localized enzymes are coloured dark green in the image. First, dihydroxyacetone phosphate (or glycerone phosphate) from glycolysis is used by the cytosolic enzyme glycerol-3-phosphate dehydrogenase [NAD(+)] to synthesize sn-glycerol 3-phosphate. Second, the mitochondrial outer membrane enzyme glycerol-3-phosphate acyltransferase esterifies an acyl-group to the sn-1 position of sn-glycerol 3-phosphate to form 1-acyl-sn-glycerol 3-phosphate (lysophosphatidic acid or LPA). Third, the enzyme 1-acyl-sn-glycerol-3-phosphate acyltransferase converts LPA into phosphatidic acid (PA or 1,2-diacyl-sn-glycerol 3-phosphate) by esterifying an acyl-group to the sn-2 position of the glycerol backbone. PA is then transferred to the inner mitochondrial membrane to continue cardiolipin synthesis. Fourth, magnesium-dependent phosphatidate cytidylyltransferase catalyzes the conversion of PA into CDP-diacylglycerol. Fifth, CDP-diacylglycerol--glycerol-3-phosphate 3-phosphatidyltransferase synthesizes phosphatidylglycerophosphate (PGP). Sixth, phosphatidylglycerophosphatase and protein-tyrosine phosphatase dephosphorylates PGP to form phosphatidylglycerol (PG). Last, cardiolipin synthase catalyzes the synthesis of cardiolipin by transferring a phosphatidyl group from a second CDP-diacylglycerol to PG. It requires a divalent metal cation cofactor.

## References
PMID 15057822, PMID 22673903, PMID 15489334, PMID 15632090